KBase model GCF_000195335.1, a genome-scale metabolic model of Marinithermus hydrothermalis DSM 14884: subsystems with one or two reactions
The model file names no subsystems; reactions are grouped by the subsystem or pathway that their identifiers have in BiGG, VMH, KEGG or MetaCyc, so a group may be only a fragment of its pathway.

Benzoate degradation
1. (S)-3-Hydroxybutanoyl-CoA:NADP+ oxidoreductase (rxn01452_c0), EC 1.1.1.157
   NADP + (S)-3-Hydroxybutyryl-CoA <=> NADPH + H+ + Acetoacetyl-CoA  (cytosol)
   Genes: MARKY_RS06345 and MARKY_RS04435

S-adenosyl-L-methionine cycle I
1. S-ribosylhomocysteine lyase (rxn05958_c0), EC 4.4.1.21
   S-Ribosylhomocysteine => Homocysteine + 4-5-dihydroxy-2-3-pentanedione  (cytosol)
   Genes: MARKY_RS01995

Methane metabolism
1. ATP:D-fructose-6-phosphate 1-phosphotransferase (rxn00545_c0), EC 2.7.1.11
   ATP + D-fructose-6-phosphate <=> ADP + H+ + D-fructose-1,6-bisphosphate  (cytosol)
   Genes: MARKY_RS08975
2. D-Fructose-1,6-bisphosphate 1-phosphohydrolase (rxn00549_c0), EC 3.1.3.11
   H2O + D-fructose-1,6-bisphosphate => Phosphate + D-fructose-6-phosphate  (cytosol)
   Genes: MARKY_RS07430 or MARKY_RS03850

glycerol-3-phosphate to cytochrome bo oxidase electron transfer
1. sn-glycerol 3-phosphate:ubiquinone-8 oxidoreductase (rxn08556_c0), EC 1.1.5.3, 1.1.99.5
   Glycerol-3-phosphate + Ubiquinone-8 => Glycerone-phosphate + Ubiquinol-8  (cytosol)
   Genes: MARKY_RS03360
2. anaerobic glycerol-3-phosphate dehydrogenase (rxn08558_c0), EC 1.1.5.3, 1.1.99.5
   Glycerol-3-phosphate + 2-Demethylmenaquinone 8 => Glycerone-phosphate + 2-Demethylmenaquinol 8  (cytosol)
   Genes: MARKY_RS03360

(aminomethyl)phosphonate degradation
1. diphosphate phosphohydrolase (rxn00001_c0), EC 3.6.1.1
   H2O + PPi => 2 Phosphate + H+  (cytosol)
   Genes: MARKY_RS00300

Cysteine Metabolism
1. O3-acetyl-L-serine:thiosulfate 2-amino-2-carboxyethyltransferase (reducing, L-cysteine-forming) (rxn05733_c0), EC 2.5.1.47, 2.5.1.49
   H2S2O3 + O-Acetyl-L-serine + trdrd => Acetate + H+ + Sulfite + L-Cysteine + trdox  (cytosol)
   Genes: MARKY_RS03245 and MARKY_RS03225

Taurine and hypotaurine metabolism
1. ATP:acetate phosphotransferase (rxn00225_c0), EC 2.7.2.1, 2.7.2.15
   ATP + Acetate <=> ADP + Acetylphosphate  (cytosol)
   Genes: MARKY_RS07085

Transport, Vacuolar
1. H2Ot5 (rxn05319_c0)
   H2O [cytosol] => H2O [extracellular space]

Purine and Pyrimidine Biosynthesis
1. dihydroorotic acid (menaquinone-8) (rxn08336_c0), EC 1.3.3.1
   S-Dihydroorotate + Menaquinone 8 => Orotate + Menaquinol 8  (cytosol)
   Genes: MARKY_RS07060 and MARKY_RS07065

poly(ribitol phosphate) wall teichoic acid biosynthesis I (B. subtilis)
1. UDP-N-acetyl-D-mannosamine:N-acetyl-beta-D-glucosaminyldiphosphoundecaprenol beta-1,4-N-acetylmannosaminyltransferase (rxn03852_c0), EC 2.4.1.187
   UDP-N-acetyl-D-mannosamine + Undecaprenyl diphospho N-acetyl-glucosamine <=> UDP + N-Acetyl-beta-D-mannosaminyl-1,4-N-acetyl-D- glucosaminyldiphosphoundecaprenol  (cytosol)
   Genes: MARKY_RS04820

Cyanoamino acid metabolism
1. (5-Glutamyl)-peptide:amino-acid 5-glutamyltransferase (rxn02791_c0), EC 2.3.2.2
   L-Glutamate + L-3-Cyanoalanine <=> H2O + gamma-Glutamyl-beta-cyanoalanine  (cytosol)
   Genes: MARKY_RS11245

catechol degradation to beta-ketoadipate
1. 2,5-Dihydro-5-oxofuran-2-acetate lyase (decyclizing) (rxn02782_c0), EC 5.5.1.1
   Muconolactone <=> H+ + cis,cis-Muconate  (cytosol)
   Genes: MARKY_RS10920

Teichoic acid biosynthesis
1. trans-hexaprenyltranstransferase (rxn03891_c0), EC 2.5.1.-, 2.5.1.30
   Isopentenyldiphosphate + all-trans-Hexaprenyl diphosphate => PPi + H+ + all-trans-Heptaprenyl diphosphate  (cytosol)
   Genes: MARKY_RS04110

superpathway of phospholipid biosynthesis I (bacteria)
1. acyl-CoA:sn-glycerol-3-phosphate 1-O-acyltransferase (rxn10204_c0), EC 2.3.1.15
   Glycerol-3-phosphate + strcoa => CoA + 1-octadecanoyl-sn-glycerol 3-phosphate  (cytosol)
   Genes: MARKY_RS08860 and MARKY_RS05015 and MARKY_RS02110

Peptidoglycan Metabolism
1. Undecaprenyl-diphospho-N-acetylmuramoyl-(N-acetylglucosamine)- (rxn03406_c0), EC 6.3.1.2
   ATP + NH3 + Undecaprenyl-diphospho-N-acetylmuramoyl-(N-acetylglucosamine)-L-alanyl-D-glutamyl-L-lysyl-D-alanyl-D-alanine => ADP + Phosphate + H+ + Undecaprenyl-diphospho-N-acetylmuramoyl-(N-acetylglucosamine)-L-alanyl-D-glutaminyl-L-lysyl-D-alanyl-D-alanine  (cytosol)
   Genes: MARKY_RS05105

Sulfur metabolism
1. AMP,sulfite:thioredoxin-disulfide oxidoreductase(adenosine-5'-phosphosulfate-forming) (rxn05256_c0), EC 1.8.4.10
   APS + trdrd => AMP + H+ + Sulfite + trdox  (cytosol)
   Genes: MARKY_RS09380
2. adenosine 3',5'-bisphosphate,sulfite:oxidized-thioredoxin oxidoreductase (3'-phosphoadenosine-5'-phosphosulfate -forming) (rxn05239_c0), EC 1.8.4.8
   3-phosphoadenylylsulfate + trdrd => Adenosine 3-5-bisphosphate + H+ + Sulfite + trdox  (cytosol)
   Genes: MARKY_RS09380

Threonine and Lysine Metabolism
1. (1R,2S)-1-hydroxybutane-1,2,4-tricarboxylate:NAD+ oxidoreductase (decarboxylating) (rxn03324_c0), EC 1.1.1.155, 1.1.1.87
   NAD + Homoisocitrate <=> NADH + H+ + Oxaloglutarate  (cytosol)
   Genes: MARKY_RS07720
2. diaminopimelate dehydrogenase (rxn10484_c0)
   NADPH + NH3 + 2 H+ + tetrahydrodipicolinate => NADP + meso-2,6-Diaminopimelate  (cytosol)

superoxide radicals degradation
1. Superoxide:superoxide oxidoreductase (rxn00206_c0), EC 1.15.1.1
   2 H+ + 2 O2- => O2 + H2O2  (cytosol)
   Genes: MARKY_RS07125

superpathway of chorismate metabolism
1. GTP 7,8-8,9-dihydrolase (rxn00299_c0), EC 3.5.4.16
   H2O + GTP => Formate + H+ + 7,8-Dihydroneopterin 3'-triphosphate  (cytosol)
   Genes: MARKY_RS03710
2. 1,4-dihydroxy-2-naphthoate octaprenyltransferase (rxn08333_c0), EC 2.5.1.74
   1-4-Dihydroxy-2-naphthoate + Farnesylfarnesylgeraniol => CO2 + PPi + 2-Demethylmenaquinol 8  (cytosol)

Citric Acid Cycle
1. fumarate reductase (rxn08527_c0), EC 1.3.99.1
   Fumarate + Menaquinol 8 <=> Succinate + Menaquinone 8  (cytosol)
   Genes: MARKY_RS08125 or (MARKY_RS08130 and MARKY_RS08135) or (MARKY_RS08120 and MARKY_RS08125)
2. fumarate reductase (rxn08528_c0), EC 1.3.99.1
   Fumarate + 2-Demethylmenaquinol 8 <=> Succinate + 2-Demethylmenaquinone 8  (cytosol)
   Genes: MARKY_RS08125 or (MARKY_RS08130 and MARKY_RS08135) or (MARKY_RS08120 and MARKY_RS08125)

Oxidoreduction of electron transfer metabolites
1. NADH dehydrogenase (ubiquinone-8 & 3.5 protons) (rxn10122_c0), EC 1.6.5.3
   NADH [cytosol] + 4.5 H+ [cytosol] + Ubiquinone-8 [cytosol] <=> NAD [cytosol] + 3.5 H+ [extracellular space] + Ubiquinol-8 [cytosol]
   Genes: MARKY_RS03880 or (MARKY_RS02615 and MARKY_RS02605 and MARKY_RS02625 and MARKY_RS02580 and MARKY_RS02645 and MARKY_RS02620 and MARKY_RS02610 and MARKY_RS02595 and MARKY_RS02590 and MARKY_RS02585 and MARKY_RS02630 and MARKY_RS02635 and MARKY_RS02640)

rubber biosynthesis
1. Farnesyl diphosphate:Isopentenyl diphosphate farnesyl cistransferase (rxn03843_c0), EC 2.5.1.-
   Isopentenyldiphosphate + Farnesyldiphosphate => PPi + H+ + trans,trans,cis-Geranylgeranyl diphosphate  (cytosol)
   Genes: MARKY_RS05980

Glutathione metabolism
1. glutathione gamma-glutamylaminopeptidase (rxn00350_c0), EC 2.3.2.2, 3.4.19.13
   H2O + GSH <=> L-Glutamate + Cys-Gly  (cytosol)
   Genes: MARKY_RS11245
2. L-cysteinylglycine dipeptidase (rxn00650_c0), EC 3.4.11.1, 3.4.11.2, 3.4.11.23
   H2O + Cys-Gly <=> Glycine + L-Cysteine  (cytosol)
   Genes: MARKY_RS08570 or MARKY_RS02910 or (MARKY_RS06050 and MARKY_RS08205)

Fructose and mannose metabolism
1. GDP:D-mannose-1-phosphate guanylyltransferase (rxn00640_c0), EC 2.7.7.22
   GDP + D-Mannose1-phosphate <=> Phosphate + GDP-mannose  (cytosol)
   Genes: MARKY_RS02525 and MARKY_RS03715

heterolactic fermentation
1. rxn11040 (rxn11040_c0), EC 1.1.1.343, 1.1.1.44
   NAD + 6-Phospho-D-gluconate <=> NADH + CO2 + D-Ribulose5-phosphate  (cytosol)
   Genes: MARKY_RS05130

adenosylcobalamin biosynthesis II (aerobic)
1. S-adenosyl-L-methionine:uroporphyrinogen-III C-methyltransferase (rxn05005_c0), EC 2.1.1.107
   S-Adenosyl-L-methionine + UroporphyrinogenIII <=> S-Adenosyl-homocysteine + H+ + Precorrin 1  (cytosol)
   Genes: MARKY_RS09370
2. S-adenosyl-L-methionine:precorrin-1 C-methyltransferase (rxn05006_c0), EC 2.1.1.107
   S-Adenosyl-L-methionine + Precorrin 1 <=> S-Adenosyl-homocysteine + Precorrin 2  (cytosol)
   Genes: MARKY_RS09370

D-Alanine metabolism
1. alanine racemase (rxn00283_c0), EC 5.1.1.1
   L-Alanine <=> D-Alanine  (cytosol)
   Genes: MARKY_RS08895
2. D-AlanineD-Alanine ligase (ADP-forming) (rxn00851_c0), EC 6.3.2.4
   ATP + 2 D-Alanine => ADP + Phosphate + H+ + Ala-Ala  (cytosol)

aerobic respiration I (cytochrome c)
1. dihydronicotinamide adenine dinucleotide-coenzyme Q reductase (rxn08975_c0), EC 1.6.5.2, 1.6.5.3, 1.6.5.9
   NADH + H+ + Ubiquinone-8 => NAD + Ubiquinol-8  (cytosol)
   Genes: MARKY_RS02930 or MARKY_RS09880
2. fumarate reductase complex (i.e. FRD, involved in anaerobic respiration, repressed in aerobic respiration) (rxn09272_c0), EC 1.3.5.1, 1.3.99.1
   Succinate + Ubiquinone-8 <=> Fumarate + Ubiquinol-8  (cytosol)
   Genes: MARKY_RS08125 or (MARKY_RS08130 and MARKY_RS08135) or (MARKY_RS08120 and MARKY_RS08125)

acetoin degradation
1. acetyl-CoA:acetoin O-acetyltransferase (rxn09953_c0), EC 2.3.1.190
   NAD + CoA + ACTN <=> NADH + Acetyl-CoA + H+ + Acetaldehyde  (cytosol)
   Genes: MARKY_RS06185 and MARKY_RS06180

ophiobolin F biosynthesis
1. geranylgeranyl-diphosphate:isopentenyl-diphosphate transtransferase (rxn05287_c0), EC 2.5.1.81
   Isopentenyldiphosphate + Geranylgeranyl diphosphate => PPi + H+ + pendp  (cytosol)
   Genes: MARKY_RS04110

Synthesis and degradation of ketone bodies
1. (R)-3-Hydroxybutanoate:NAD+ oxidoreductase (rxn00992_c0), EC 1.1.1.30
   NAD + (R)-3-Hydroxybutanoate <=> NADH + H+ + Acetoacetate  (cytosol)
   Genes: MARKY_RS00130
2. (S)-3-hydroxy-3-methylglutaryl-CoA acetoacetate-lyase (acetyl-CoA-forming) (rxn00991_c0), EC 4.1.3.4
   HMG-CoA <=> Acetyl-CoA + Acetoacetate  (cytosol)
   Genes: MARKY_RS04615

enterobacterial common antigen biosynthesis
1. UDP-N-acetyl-D-glucosamine:undecaprenyl-phosphate N-acetyl-D-glucosamine phosphotransferase (rxn08040_c0), EC 2.7.8.33
   UDP-N-acetylglucosamine + Undecaprenylphosphate <=> UMP + Undecaprenyl diphospho N-acetyl-glucosamine  (cytosol)
   Genes: MARKY_RS07970

Quinone Biosynthesis
1. PPTT (rxn03892_c0), EC 2.5.1.-, 2.5.1.33
   Isopentenyldiphosphate + pendp => PPi + H+ + all-trans-Hexaprenyl diphosphate  (cytosol)
   Genes: MARKY_RS04110

Transport, extracellular
1. phosphate transport in/out via three Na+ symporter (rxn05313_c0), EC 2.A.58.-.-
   Phosphate [extracellular space] + 3 Na+ [extracellular space] <=> Phosphate [cytosol] + 3 Na+ [cytosol]
   Genes: MARKY_RS06725
2. calcium transport in/out via proton antiporter (rxn05514_c0), EC 2.A.19.-.-
   Ca2+ [extracellular space] + H+ [cytosol] => Ca2+ [cytosol] + H+ [extracellular space]

Carbon fixation in photosynthetic organisms
1. D-Fructose 6-phosphate:D-glyceraldehyde-3-phosphate glycolaldehyde transferase (rxn00785_c0), EC 2.2.1.1
   D-fructose-6-phosphate + Glyceraldehyde3-phosphate <=> D-Xylulose5-phosphate + D-Erythrose4-phosphate  (cytosol)
   Genes: MARKY_RS04140 or MARKY_RS04740 or MARKY_RS04745

long-chain fatty acid activation
1. acyl-coenzyme A ligase (rxn09449_c0), EC 6.2.1.3
   ATP + CoA + ocdca => PPi + AMP + H+ + strcoa  (cytosol)
   Genes: MARKY_RS10795 and MARKY_RS06980 and MARKY_RS06540 and MARKY_RS00195
2. acyl-coenzyme A ligase (rxn05736_c0), EC 6.2.1.3
   ATP + CoA + Myristic acid => PPi + AMP + H+ + Myristoyl-CoA  (cytosol)
   Genes: MARKY_RS10795 and MARKY_RS06980 and MARKY_RS06540 and MARKY_RS00195

Valine, leucine, and isoleucine metabolism
1. 3-Hydroxy-2-methylpropanoate:NAD+ oxidoreductase (rxn01480_c0), EC 1.1.1.31
   NAD + 3-Hydroxyisobutyrate <=> NADH + H+ + 3-Oxo-2-methylpropanoate  (cytosol)
   Genes: MARKY_RS03520 or (MARKY_RS06970 and MARKY_RS00215)
2. 3-isopropylmalate dehydrogenase (rxn13022_c0)
   NAD + 2-Isopropylmalate => NADH + CO2 + 4MOP  (cytosol)

Central Metabolism
1. 2-oxoglutarate synthase (rev) (rxn05939_c0), EC 1.2.7.3
   CO2 + H+ + Succinyl-CoA + Reducedferredoxin <=> CoA + 2-Oxoglutarate + Oxidizedferredoxin  (cytosol)
   Genes: MARKY_RS03550 or MARKY_RS03545

Carbon fixation pathways in prokaryotes
1. Succinate:(acceptor) oxidoreductase (rxn00288_c0), EC 1.3.99.1
   Fumarate + FADH2 => FAD + Succinate + H+  (cytosol)
   Genes: MARKY_RS08135 or MARKY_RS08130 or (MARKY_RS08120 and MARKY_RS08125)

superpathway of cytosolic glycolysis (plants), pyruvate dehydrogenase and TCA cycle
1. 2-Oxoglutarate dehydrogenase complex (rxn08094_c0), EC 1.2.1.M9, 1.2.4.2, 1.8.1.4
   NAD + CoA + 2-Oxoglutarate <=> NADH + CO2 + Succinyl-CoA  (cytosol)
   Genes: MARKY_RS09315 or MARKY_RS09325 or MARKY_RS09320

Channel-type facilitator
1. potassium transport out via proton antiport (rxn05596_c0), EC 2.A.37.-.-
   H+ [extracellular space] + K+ [cytosol] <=> H+ [cytosol] + K+ [extracellular space]
   Genes: MARKY_RS01985 or MARKY_RS01980

Carbohydrates and related molecules
1. (R,R)-tartrate carboxy-lyase (D-glycerate-forming) (rxn01285_c0), EC 4.1.1.73
   H+ + Tartrate => CO2 + Glycerate  (cytosol)
   Genes: MARKY_RS04750

trehalose biosynthesis I
1. UDPglucose:D-glucose-6-phosphate 1-alpha-D-glucosyltransferase (rxn00605_c0), EC 2.4.1.15
   UDP-glucose + D-glucose-6-phosphate <=> UDP + Trehalose 6-phosphate  (cytosol)
   Genes: MARKY_RS03810

Inositol Metabolism
1. rxn03931 (rxn03931_c0), EC 3.7.1.-
   H2O + DKDI => H+ + DKH  (cytosol)
   Genes: MARKY_RS04760

Nucleotide Metabolism
1. adenylate kinase (Inorganic triphosphate) (rxn10052_c0)
   AMP + Triphosphate <=> ADP + PPi  (cytosol)
   Genes: MARKY_RS08575

superpathway of histidine, purine, and pyrimidine biosynthesis
1. (S)-dihydroorotate:quinone oxidoreductase (rxn08335_c0), EC 1.3.3.1, 1.3.5.2
   S-Dihydroorotate + Ubiquinone-8 => Orotate + Ubiquinol-8  (cytosol)
   Genes: MARKY_RS07060 and MARKY_RS07065

Transport, Outer Membrane Porin
1. Potassium uptake (rxn05206_c0), EC 1.A.1.-.-
   K+ [extracellular space] <=> K+ [cytosol]
   Genes: MARKY_RS02115

sedoheptulose bisphosphate bypass
1. ATP:Sedoheptulose 7-phosphate 1-phosphotransferase (rxn01343_c0), EC 2.7.1.11
   ATP + Sedoheptulose7-phosphate <=> ADP + H+ + Sedoheptulose 1,7-bisphosphate  (cytosol)
   Genes: MARKY_RS08975

Fatty acid activation
1. fatty-acid--CoA ligase (octadecenoate) (rxn09448_c0)
   ATP + CoA + octadecenoate => PPi + AMP + Octadecenoyl-CoA  (cytosol)
   Genes: MARKY_RS10795 and MARKY_RS06980 and MARKY_RS06540 and MARKY_RS00195

Lipid A-core biosynthesis (E. coli K-12)
1. heptosyltransferase I (LPS core synthesis) (rxn08710_c0), EC 2.4.-.-
   3 H+ + kdo2-lipid a + ADP-L-glycero-D-manno-heptose => ADP + heptosyl-kdo2-lipidA  (cytosol)
2. heptosyltransferase II (LPS core synthesis) (rxn08711_c0), EC 2.-.-.-
   ADP-L-glycero-D-manno-heptose + heptosyl-kdo2-lipidA => ADP + heptosyl-heptosyl-kdo2-lipidA  (cytosol)

Methionine Metabolism
1. L-Serine hydro-lyase (adding homocysteine) (rxn00953_c0), EC 4.2.1.22
   L-Serine + Homocysteine => H2O + Cystathionine  (cytosol)

L-lysine biosynthesis I
1. L-Aspartate-4-semialdehyde hydro-lyase (adding pyruvate and cyclizing) (rxn01644_c0), EC 4.2.1.52
   Pyruvate + L-Aspartate4-semialdehyde => 2 H2O + H+ + Dihydrodipicolinate  (cytosol)

Fatty acid synthesis
1. b-ketoacyl synthetase (n-C16:1) (rxn10036_c0)
   6 H2O + 13 NADP + 8 CoA + 7 CO2 + hexadecenoate => 13 NADPH + Acetyl-CoA + 19 H+ + 7 Malonyl-CoA  (cytosol)

superpathway of (Kdo)2-lipid A biosynthesis
1. D-arabinose-5-phosphate aldose-ketose-isomerase (rxn01117_c0), EC 5.3.1.13
   D-Ribulose5-phosphate => D-Arabinose5-phosphate  (cytosol)

mixed acid fermentation
1. Formate-hydrogen lyase (rxn08518_c0)
   Formate + H+ => CO2 + H2  (cytosol)

Nitrogen metabolism
1. reduced ferredoxin:dinitrogen oxidoreductase (ATP-hydrolysing) (rxn06874_c0), EC 1.18.6.1
   16 ADP + 16 Phosphate + 2 NH3 + 6 H+ + 8 Oxidizedferredoxin + H2 => 16 H2O + 16 ATP + N2 + 8 Reducedferredoxin  (cytosol)

Toluene degradation
1. 4-Hydroxybenzaldehyde:NADP+ oxidoreductase (rxn00958_c0), EC 1.2.1.7
   H2O + NADP + p-Hydroxybenzaldehyde => NADPH + 2 H+ + 4-Hydroxybenzoate  (cytosol)

Tropane, piperidine and pyridine alkaloid biosynthesis
1. L-Lysine:NAD+ 6-oxidoreductase (deaminating) (rxn14000_c0), EC 1.4.1.18
   NADH + NH3 + H+ + 2-Aminoadipate 6-semialdehyde => H2O + NAD + L-Lysine  (cytosol)

1,3-propanediol biosynthesis (engineered)
1. D-glucose transport in via proton symport (rxn05573_c0)
   D-Glucose [extracellular space] + H+ [extracellular space] => D-Glucose [cytosol] + H+ [cytosol]